sMtb_sbml_2 (erolkavvas/iEK1011_materials): Beta-oxidation pathway
Organism: Mycobacterium tuberculosis H37Rv
19 reactions and 60 genes.

- H2O + CoA + NAD+ + FAD + Oleoyl-CoA -> H+ + Acetyl-CoA + NADH + FADH2 + cis-9-Hexadecenoyl-CoA in the cytoplasm. BO14, encoded by (fadE1 [Rv0131c] or fadE2 [Rv0154c] or Rv0215c or fadE4 [Rv0231] or fadE5 [Rv0244c] or fadE6 [Rv0271c] or fadE7 [Rv0400c] or fadE9 [Rv0752c] or fadE10 [Rv0873] or fadE12 [Rv0972c] or fadE13 [Rv0975c] or fadE15 [Rv1467c] or fadE16 [Rv1679] or fadE18 [Rv1933c] or fadE17 [Rv1934c] or fadE20 [Rv2724c] or fadE21 [Rv2789c] or fadE22 [Rv3061c] or fadE24 [Rv3139] or fadE23 [Rv3140] or fadE25 [Rv3274c] or fadE31 [Rv3562] or fadE32 [Rv3563] or fadE33 [Rv3564] or fadE34 [Rv3573c] or fadE36 [Rv3761c] or fadE35 [Rv3797] or fadE8 [Rv0672] or fadE19 [Rv2500c]) and (echA1 [Rv0222] or echA2 [Rv0456c] or echA3 [Rv0632c] or echA4 [Rv0673] or echA5 [Rv0675] or echA6 [Rv0905] or echA7 [Rv0971c] or echA8 [Rv1070c] or echA9 [Rv1071c] or echA11 [Rv1141c] or echA10 [Rv1142c] or echA12 [Rv1472] or echA13 [Rv1935c] or echA14 [Rv2486] or echA15 [Rv2679] or echA16 [Rv2831] or echA17 [Rv3039c] or echA18 [Rv3373] or Rv3374 or echA19 [Rv3516] or echA21 [Rv3774]) and (fadB2 [Rv0468] or fadB [Rv0860] or fadB3 [Rv1715] or fadB5 [Rv1912c] or fadB4 [Rv3141]) and (fadA2 [Rv0243] or Rv0859 or fadA3 [Rv1074c] or fadA4 [Rv1323] or fadA6 [Rv3556c]).
- H2O + CoA + NAD+ + FAD + cis-9-Hexadecenoyl-CoA -> H+ + Acetyl-CoA + NADH + FADH2 + CIS-DELTA-5-TETRADECANOYL-COA in the cytoplasm. BO15, encoded by (fadE1 [Rv0131c] or fadE2 [Rv0154c] or Rv0215c or fadE4 [Rv0231] or fadE5 [Rv0244c] or fadE6 [Rv0271c] or fadE7 [Rv0400c] or fadE9 [Rv0752c] or fadE10 [Rv0873] or fadE12 [Rv0972c] or fadE13 [Rv0975c] or fadE15 [Rv1467c] or fadE16 [Rv1679] or fadE18 [Rv1933c] or fadE17 [Rv1934c] or fadE20 [Rv2724c] or fadE21 [Rv2789c] or fadE22 [Rv3061c] or fadE24 [Rv3139] or fadE23 [Rv3140] or fadE25 [Rv3274c] or fadE31 [Rv3562] or fadE32 [Rv3563] or fadE33 [Rv3564] or fadE34 [Rv3573c] or fadE36 [Rv3761c] or fadE35 [Rv3797] or fadE8 [Rv0672] or fadE19 [Rv2500c]) and (echA1 [Rv0222] or echA2 [Rv0456c] or echA3 [Rv0632c] or echA4 [Rv0673] or echA5 [Rv0675] or echA6 [Rv0905] or echA7 [Rv0971c] or echA8 [Rv1070c] or echA9 [Rv1071c] or echA11 [Rv1141c] or echA10 [Rv1142c] or echA12 [Rv1472] or echA13 [Rv1935c] or echA14 [Rv2486] or echA15 [Rv2679] or echA16 [Rv2831] or echA17 [Rv3039c] or echA18 [Rv3373] or Rv3374 or echA19 [Rv3516] or echA21 [Rv3774]) and (fadB2 [Rv0468] or fadB [Rv0860] or fadB3 [Rv1715] or fadB5 [Rv1912c] or fadB4 [Rv3141]) and (fadA2 [Rv0243] or Rv0859 or fadA3 [Rv1074c] or fadA4 [Rv1323] or fadA6 [Rv3556c]).
- H2O + CoA + NAD+ + FAD + CIS-DELTA-5-TETRADECANOYL-COA -> H+ + Acetyl-CoA + NADH + FADH2 + CIS-DELTA-3-DODECANOYL-COA in the cytoplasm. BO16, encoded by (fadE1 [Rv0131c] or fadE2 [Rv0154c] or Rv0215c or fadE4 [Rv0231] or fadE5 [Rv0244c] or fadE6 [Rv0271c] or fadE7 [Rv0400c] or fadE9 [Rv0752c] or fadE10 [Rv0873] or fadE12 [Rv0972c] or fadE13 [Rv0975c] or fadE15 [Rv1467c] or fadE16 [Rv1679] or fadE18 [Rv1933c] or fadE17 [Rv1934c] or fadE20 [Rv2724c] or fadE21 [Rv2789c] or fadE22 [Rv3061c] or fadE24 [Rv3139] or fadE23 [Rv3140] or fadE25 [Rv3274c] or fadE31 [Rv3562] or fadE32 [Rv3563] or fadE33 [Rv3564] or fadE34 [Rv3573c] or fadE36 [Rv3761c] or fadE35 [Rv3797] or fadE8 [Rv0672] or fadE19 [Rv2500c]) and (echA1 [Rv0222] or echA2 [Rv0456c] or echA3 [Rv0632c] or echA4 [Rv0673] or echA5 [Rv0675] or echA6 [Rv0905] or echA7 [Rv0971c] or echA8 [Rv1070c] or echA9 [Rv1071c] or echA11 [Rv1141c] or echA10 [Rv1142c] or echA12 [Rv1472] or echA13 [Rv1935c] or echA14 [Rv2486] or echA15 [Rv2679] or echA16 [Rv2831] or echA17 [Rv3039c] or echA18 [Rv3373] or Rv3374 or echA19 [Rv3516] or echA21 [Rv3774]) and (fadB2 [Rv0468] or fadB [Rv0860] or fadB3 [Rv1715] or fadB5 [Rv1912c] or fadB4 [Rv3141]) and (fadA2 [Rv0243] or Rv0859 or fadA3 [Rv1074c] or fadA4 [Rv1323] or fadA6 [Rv3556c]).
- CIS-DELTA-3-DODECANOYL-COA -> TRANS-DELTA-2-DODECANOYL-COA in the cytoplasm. BO17, encoded by (fadE1 [Rv0131c] or fadE2 [Rv0154c] or Rv0215c or fadE4 [Rv0231] or fadE5 [Rv0244c] or fadE6 [Rv0271c] or fadE7 [Rv0400c] or fadE9 [Rv0752c] or fadE10 [Rv0873] or fadE12 [Rv0972c] or fadE13 [Rv0975c] or fadE15 [Rv1467c] or fadE16 [Rv1679] or fadE18 [Rv1933c] or fadE17 [Rv1934c] or fadE20 [Rv2724c] or fadE21 [Rv2789c] or fadE22 [Rv3061c] or fadE24 [Rv3139] or fadE23 [Rv3140] or fadE25 [Rv3274c] or fadE31 [Rv3562] or fadE32 [Rv3563] or fadE33 [Rv3564] or fadE34 [Rv3573c] or fadE36 [Rv3761c] or fadE35 [Rv3797] or fadE8 [Rv0672] or fadE19 [Rv2500c]) and (echA1 [Rv0222] or echA2 [Rv0456c] or echA3 [Rv0632c] or echA4 [Rv0673] or echA5 [Rv0675] or echA6 [Rv0905] or echA7 [Rv0971c] or echA8 [Rv1070c] or echA9 [Rv1071c] or echA11 [Rv1141c] or echA10 [Rv1142c] or echA12 [Rv1472] or echA13 [Rv1935c] or echA14 [Rv2486] or echA15 [Rv2679] or echA16 [Rv2831] or echA17 [Rv3039c] or echA18 [Rv3373] or Rv3374 or echA19 [Rv3516] or echA21 [Rv3774]) and (fadB2 [Rv0468] or fadB [Rv0860] or fadB3 [Rv1715] or fadB5 [Rv1912c] or fadB4 [Rv3141]) and (fadA2 [Rv0243] or Rv0859 or fadA3 [Rv1074c] or fadA4 [Rv1323] or fadA6 [Rv3556c]).
- H2O + TRANS-DELTA-2-DODECANOYL-COA -> TRANSDELTA2HYDROXYDODECANOYLCOA in the cytoplasm. BO18, encoded by (fadE1 [Rv0131c] or fadE2 [Rv0154c] or Rv0215c or fadE4 [Rv0231] or fadE5 [Rv0244c] or fadE6 [Rv0271c] or fadE7 [Rv0400c] or fadE9 [Rv0752c] or fadE10 [Rv0873] or fadE12 [Rv0972c] or fadE13 [Rv0975c] or fadE15 [Rv1467c] or fadE16 [Rv1679] or fadE18 [Rv1933c] or fadE17 [Rv1934c] or fadE20 [Rv2724c] or fadE21 [Rv2789c] or fadE22 [Rv3061c] or fadE24 [Rv3139] or fadE23 [Rv3140] or fadE25 [Rv3274c] or fadE31 [Rv3562] or fadE32 [Rv3563] or fadE33 [Rv3564] or fadE34 [Rv3573c] or fadE36 [Rv3761c] or fadE35 [Rv3797] or fadE8 [Rv0672] or fadE19 [Rv2500c]) and (echA1 [Rv0222] or echA2 [Rv0456c] or echA3 [Rv0632c] or echA4 [Rv0673] or echA5 [Rv0675] or echA6 [Rv0905] or echA7 [Rv0971c] or echA8 [Rv1070c] or echA9 [Rv1071c] or echA11 [Rv1141c] or echA10 [Rv1142c] or echA12 [Rv1472] or echA13 [Rv1935c] or echA14 [Rv2486] or echA15 [Rv2679] or echA16 [Rv2831] or echA17 [Rv3039c] or echA18 [Rv3373] or Rv3374 or echA19 [Rv3516] or echA21 [Rv3774]) and (fadB2 [Rv0468] or fadB [Rv0860] or fadB3 [Rv1715] or fadB5 [Rv1912c] or fadB4 [Rv3141]) and (fadA2 [Rv0243] or Rv0859 or fadA3 [Rv1074c] or fadA4 [Rv1323] or fadA6 [Rv3556c]).
- H+ + NADH + TRANSDELTA2HYDROXYDODECANOYLCOA -> H2O + NAD+ + Lauroyl-CoA in the cytoplasm. BO19, encoded by (fadE1 [Rv0131c] or fadE2 [Rv0154c] or Rv0215c or fadE4 [Rv0231] or fadE5 [Rv0244c] or fadE6 [Rv0271c] or fadE7 [Rv0400c] or fadE9 [Rv0752c] or fadE10 [Rv0873] or fadE12 [Rv0972c] or fadE13 [Rv0975c] or fadE15 [Rv1467c] or fadE16 [Rv1679] or fadE18 [Rv1933c] or fadE17 [Rv1934c] or fadE20 [Rv2724c] or fadE21 [Rv2789c] or fadE22 [Rv3061c] or fadE24 [Rv3139] or fadE23 [Rv3140] or fadE25 [Rv3274c] or fadE31 [Rv3562] or fadE32 [Rv3563] or fadE33 [Rv3564] or fadE34 [Rv3573c] or fadE36 [Rv3761c] or fadE35 [Rv3797] or fadE8 [Rv0672] or fadE19 [Rv2500c]) and (echA1 [Rv0222] or echA2 [Rv0456c] or echA3 [Rv0632c] or echA4 [Rv0673] or echA5 [Rv0675] or echA6 [Rv0905] or echA7 [Rv0971c] or echA8 [Rv1070c] or echA9 [Rv1071c] or echA11 [Rv1141c] or echA10 [Rv1142c] or echA12 [Rv1472] or echA13 [Rv1935c] or echA14 [Rv2486] or echA15 [Rv2679] or echA16 [Rv2831] or echA17 [Rv3039c] or echA18 [Rv3373] or Rv3374 or echA19 [Rv3516] or echA21 [Rv3774]) and (fadB2 [Rv0468] or fadB [Rv0860] or fadB3 [Rv1715] or fadB5 [Rv1912c] or fadB4 [Rv3141]) and (fadA2 [Rv0243] or Rv0859 or fadA3 [Rv1074c] or fadA4 [Rv1323] or fadA6 [Rv3556c]).
- H2O + CoA + NAD+ + FAD + Lauroyl-CoA -> H+ + Acetyl-CoA + NADH + FADH2 + Decanoyl-CoA in the cytoplasm. BO9, encoded by (fadE1 [Rv0131c] or fadE2 [Rv0154c] or Rv0215c or fadE4 [Rv0231] or fadE5 [Rv0244c] or fadE6 [Rv0271c] or fadE7 [Rv0400c] or fadE9 [Rv0752c] or fadE10 [Rv0873] or fadE12 [Rv0972c] or fadE13 [Rv0975c] or fadE15 [Rv1467c] or fadE16 [Rv1679] or fadE18 [Rv1933c] or fadE17 [Rv1934c] or fadE20 [Rv2724c] or fadE21 [Rv2789c] or fadE22 [Rv3061c] or fadE24 [Rv3139] or fadE23 [Rv3140] or fadE25 [Rv3274c] or fadE31 [Rv3562] or fadE32 [Rv3563] or fadE33 [Rv3564] or fadE34 [Rv3573c] or fadE36 [Rv3761c] or fadE35 [Rv3797] or fadE8 [Rv0672] or fadE19 [Rv2500c]) and (echA1 [Rv0222] or echA2 [Rv0456c] or echA3 [Rv0632c] or echA4 [Rv0673] or echA5 [Rv0675] or echA6 [Rv0905] or echA7 [Rv0971c] or echA8 [Rv1070c] or echA9 [Rv1071c] or echA11 [Rv1141c] or echA10 [Rv1142c] or echA12 [Rv1472] or echA13 [Rv1935c] or echA14 [Rv2486] or echA15 [Rv2679] or echA16 [Rv2831] or echA17 [Rv3039c] or echA18 [Rv3373] or Rv3374 or echA19 [Rv3516] or echA21 [Rv3774]) and (fadB2 [Rv0468] or fadB [Rv0860] or fadB3 [Rv1715] or fadB5 [Rv1912c] or fadB4 [Rv3141]) and (fadA2 [Rv0243] or Rv0859 or fadA3 [Rv1074c] or fadA4 [Rv1323] or fadA6 [Rv3556c]).
- H2O + CoA + NAD+ + FAD + Decanoyl-CoA -> H+ + Acetyl-CoA + NADH + FADH2 + Octanoyl-CoA in the cytoplasm. BO10, encoded by (fadE1 [Rv0131c] or fadE2 [Rv0154c] or Rv0215c or fadE4 [Rv0231] or fadE5 [Rv0244c] or fadE6 [Rv0271c] or fadE7 [Rv0400c] or fadE9 [Rv0752c] or fadE10 [Rv0873] or fadE12 [Rv0972c] or fadE13 [Rv0975c] or fadE15 [Rv1467c] or fadE16 [Rv1679] or fadE18 [Rv1933c] or fadE17 [Rv1934c] or fadE20 [Rv2724c] or fadE21 [Rv2789c] or fadE22 [Rv3061c] or fadE24 [Rv3139] or fadE23 [Rv3140] or fadE25 [Rv3274c] or fadE31 [Rv3562] or fadE32 [Rv3563] or fadE33 [Rv3564] or fadE34 [Rv3573c] or fadE36 [Rv3761c] or fadE35 [Rv3797] or fadE8 [Rv0672] or fadE19 [Rv2500c]) and (echA1 [Rv0222] or echA2 [Rv0456c] or echA3 [Rv0632c] or echA4 [Rv0673] or echA5 [Rv0675] or echA6 [Rv0905] or echA7 [Rv0971c] or echA8 [Rv1070c] or echA9 [Rv1071c] or echA11 [Rv1141c] or echA10 [Rv1142c] or echA12 [Rv1472] or echA13 [Rv1935c] or echA14 [Rv2486] or echA15 [Rv2679] or echA16 [Rv2831] or echA17 [Rv3039c] or echA18 [Rv3373] or Rv3374 or echA19 [Rv3516] or echA21 [Rv3774]) and (fadB2 [Rv0468] or fadB [Rv0860] or fadB3 [Rv1715] or fadB5 [Rv1912c] or fadB4 [Rv3141]) and (fadA2 [Rv0243] or Rv0859 or fadA3 [Rv1074c] or fadA4 [Rv1323] or fadA6 [Rv3556c]).
- H2O + CoA + NAD+ + FAD + Octanoyl-CoA -> H+ + Acetyl-CoA + NADH + FADH2 + Hexanoyl-CoA in the cytoplasm. BO11, encoded by (fadE1 [Rv0131c] or fadE2 [Rv0154c] or Rv0215c or fadE4 [Rv0231] or fadE5 [Rv0244c] or fadE6 [Rv0271c] or fadE7 [Rv0400c] or fadE9 [Rv0752c] or fadE10 [Rv0873] or fadE12 [Rv0972c] or fadE13 [Rv0975c] or fadE15 [Rv1467c] or fadE16 [Rv1679] or fadE18 [Rv1933c] or fadE17 [Rv1934c] or fadE20 [Rv2724c] or fadE21 [Rv2789c] or fadE22 [Rv3061c] or fadE24 [Rv3139] or fadE23 [Rv3140] or fadE25 [Rv3274c] or fadE31 [Rv3562] or fadE32 [Rv3563] or fadE33 [Rv3564] or fadE34 [Rv3573c] or fadE36 [Rv3761c] or fadE35 [Rv3797] or fadE8 [Rv0672] or fadE19 [Rv2500c]) and (echA1 [Rv0222] or echA2 [Rv0456c] or echA3 [Rv0632c] or echA4 [Rv0673] or echA5 [Rv0675] or echA6 [Rv0905] or echA7 [Rv0971c] or echA8 [Rv1070c] or echA9 [Rv1071c] or echA11 [Rv1141c] or echA10 [Rv1142c] or echA12 [Rv1472] or echA13 [Rv1935c] or echA14 [Rv2486] or echA15 [Rv2679] or echA16 [Rv2831] or echA17 [Rv3039c] or echA18 [Rv3373] or Rv3374 or echA19 [Rv3516] or echA21 [Rv3774]) and (fadB2 [Rv0468] or fadB [Rv0860] or fadB3 [Rv1715] or fadB5 [Rv1912c] or fadB4 [Rv3141]) and (fadA2 [Rv0243] or Rv0859 or fadA3 [Rv1074c] or fadA4 [Rv1323] or fadA6 [Rv3556c]).
- H2O + CoA + NAD+ + FAD + Hexanoyl-CoA -> H+ + Acetyl-CoA + NADH + FADH2 + Butanoyl-CoA in the cytoplasm. BO12, encoded by (fadE1 [Rv0131c] or fadE2 [Rv0154c] or Rv0215c or fadE4 [Rv0231] or fadE5 [Rv0244c] or fadE6 [Rv0271c] or fadE7 [Rv0400c] or fadE9 [Rv0752c] or fadE10 [Rv0873] or fadE12 [Rv0972c] or fadE13 [Rv0975c] or fadE15 [Rv1467c] or fadE16 [Rv1679] or fadE18 [Rv1933c] or fadE17 [Rv1934c] or fadE20 [Rv2724c] or fadE21 [Rv2789c] or fadE22 [Rv3061c] or fadE24 [Rv3139] or fadE23 [Rv3140] or fadE25 [Rv3274c] or fadE31 [Rv3562] or fadE32 [Rv3563] or fadE33 [Rv3564] or fadE34 [Rv3573c] or fadE36 [Rv3761c] or fadE35 [Rv3797] or fadE8 [Rv0672] or fadE19 [Rv2500c]) and (echA1 [Rv0222] or echA2 [Rv0456c] or echA3 [Rv0632c] or echA4 [Rv0673] or echA5 [Rv0675] or echA6 [Rv0905] or echA7 [Rv0971c] or echA8 [Rv1070c] or echA9 [Rv1071c] or echA11 [Rv1141c] or echA10 [Rv1142c] or echA12 [Rv1472] or echA13 [Rv1935c] or echA14 [Rv2486] or echA15 [Rv2679] or echA16 [Rv2831] or echA17 [Rv3039c] or echA18 [Rv3373] or Rv3374 or echA19 [Rv3516] or echA21 [Rv3774]) and (fadB2 [Rv0468] or fadB [Rv0860] or fadB3 [Rv1715] or fadB5 [Rv1912c] or fadB4 [Rv3141]) and (fadA2 [Rv0243] or Rv0859 or fadA3 [Rv1074c] or fadA4 [Rv1323] or fadA6 [Rv3556c]).
- H2O + CoA + NAD+ + FAD + Butanoyl-CoA -> H+ + 2 Acetyl-CoA + NADH + FADH2 in the cytoplasm. BO13, encoded by (fadE1 [Rv0131c] or fadE2 [Rv0154c] or Rv0215c or fadE4 [Rv0231] or fadE5 [Rv0244c] or fadE6 [Rv0271c] or fadE7 [Rv0400c] or fadE9 [Rv0752c] or fadE10 [Rv0873] or fadE12 [Rv0972c] or fadE13 [Rv0975c] or fadE15 [Rv1467c] or fadE16 [Rv1679] or fadE18 [Rv1933c] or fadE17 [Rv1934c] or fadE20 [Rv2724c] or fadE21 [Rv2789c] or fadE22 [Rv3061c] or fadE24 [Rv3139] or fadE23 [Rv3140] or fadE25 [Rv3274c] or fadE31 [Rv3562] or fadE32 [Rv3563] or fadE33 [Rv3564] or fadE34 [Rv3573c] or fadE36 [Rv3761c] or fadE35 [Rv3797] or fadE8 [Rv0672] or fadE19 [Rv2500c]) and (echA1 [Rv0222] or echA2 [Rv0456c] or echA3 [Rv0632c] or echA4 [Rv0673] or echA5 [Rv0675] or echA6 [Rv0905] or echA7 [Rv0971c] or echA8 [Rv1070c] or echA9 [Rv1071c] or echA11 [Rv1141c] or echA10 [Rv1142c] or echA12 [Rv1472] or echA13 [Rv1935c] or echA14 [Rv2486] or echA15 [Rv2679] or echA16 [Rv2831] or echA17 [Rv3039c] or echA18 [Rv3373] or Rv3374 or echA19 [Rv3516] or echA21 [Rv3774]) and (fadB2 [Rv0468] or fadB [Rv0860] or fadB3 [Rv1715] or fadB5 [Rv1912c] or fadB4 [Rv3141]) and (fadA2 [Rv0243] or Rv0859 or fadA3 [Rv1074c] or fadA4 [Rv1323] or fadA6 [Rv3556c]).
- H2O + CoA + NAD+ + FAD + octacosanoyl-COA -> H+ + Acetyl-CoA + NADH + hexacosanoyl-CoA + FADH2 in the cytoplasm. BO1, encoded by (fadE1 [Rv0131c] or fadE2 [Rv0154c] or Rv0215c or fadE4 [Rv0231] or fadE5 [Rv0244c] or fadE6 [Rv0271c] or fadE7 [Rv0400c] or fadE9 [Rv0752c] or fadE10 [Rv0873] or fadE12 [Rv0972c] or fadE13 [Rv0975c] or fadE15 [Rv1467c] or fadE16 [Rv1679] or fadE18 [Rv1933c] or fadE17 [Rv1934c] or fadE20 [Rv2724c] or fadE21 [Rv2789c] or fadE22 [Rv3061c] or fadE24 [Rv3139] or fadE23 [Rv3140] or fadE25 [Rv3274c] or fadE31 [Rv3562] or fadE32 [Rv3563] or fadE33 [Rv3564] or fadE34 [Rv3573c] or fadE36 [Rv3761c] or fadE35 [Rv3797] or fadE8 [Rv0672] or fadE19 [Rv2500c]) and (echA1 [Rv0222] or echA2 [Rv0456c] or echA3 [Rv0632c] or echA4 [Rv0673] or echA5 [Rv0675] or echA6 [Rv0905] or echA7 [Rv0971c] or echA8 [Rv1070c] or echA9 [Rv1071c] or echA11 [Rv1141c] or echA10 [Rv1142c] or echA12 [Rv1472] or echA13 [Rv1935c] or echA14 [Rv2486] or echA15 [Rv2679] or echA16 [Rv2831] or echA17 [Rv3039c] or echA18 [Rv3373] or Rv3374 or echA19 [Rv3516] or echA21 [Rv3774]) and (fadB2 [Rv0468] or fadB [Rv0860] or fadB3 [Rv1715] or fadB5 [Rv1912c] or fadB4 [Rv3141]) and (fadA2 [Rv0243] or Rv0859 or fadA3 [Rv1074c] or fadA4 [Rv1323] or fadA6 [Rv3556c]).
- H2O + CoA + NAD+ + FAD + hexacosanoyl-CoA -> H+ + Acetyl-CoA + NADH + Tetracosanoyl-CoA + FADH2 in the cytoplasm. BO2, encoded by (fadE1 [Rv0131c] or fadE2 [Rv0154c] or Rv0215c or fadE4 [Rv0231] or fadE5 [Rv0244c] or fadE6 [Rv0271c] or fadE7 [Rv0400c] or fadE9 [Rv0752c] or fadE10 [Rv0873] or fadE12 [Rv0972c] or fadE13 [Rv0975c] or fadE15 [Rv1467c] or fadE16 [Rv1679] or fadE18 [Rv1933c] or fadE17 [Rv1934c] or fadE20 [Rv2724c] or fadE21 [Rv2789c] or fadE22 [Rv3061c] or fadE24 [Rv3139] or fadE23 [Rv3140] or fadE25 [Rv3274c] or fadE31 [Rv3562] or fadE32 [Rv3563] or fadE33 [Rv3564] or fadE34 [Rv3573c] or fadE36 [Rv3761c] or fadE35 [Rv3797] or fadE8 [Rv0672] or fadE19 [Rv2500c]) and (echA1 [Rv0222] or echA2 [Rv0456c] or echA3 [Rv0632c] or echA4 [Rv0673] or echA5 [Rv0675] or echA6 [Rv0905] or echA7 [Rv0971c] or echA8 [Rv1070c] or echA9 [Rv1071c] or echA11 [Rv1141c] or echA10 [Rv1142c] or echA12 [Rv1472] or echA13 [Rv1935c] or echA14 [Rv2486] or echA15 [Rv2679] or echA16 [Rv2831] or echA17 [Rv3039c] or echA18 [Rv3373] or Rv3374 or echA19 [Rv3516] or echA21 [Rv3774]) and (fadB2 [Rv0468] or fadB [Rv0860] or fadB3 [Rv1715] or fadB5 [Rv1912c] or fadB4 [Rv3141]) and (fadA2 [Rv0243] or Rv0859 or fadA3 [Rv1074c] or fadA4 [Rv1323] or fadA6 [Rv3556c]).
- H2O + CoA + NAD+ + FAD + Tetracosanoyl-CoA -> H+ + Acetyl-CoA + NADH + Docosanoyl-CoA + FADH2 in the cytoplasm. BO3, encoded by (fadE1 [Rv0131c] or fadE2 [Rv0154c] or Rv0215c or fadE4 [Rv0231] or fadE5 [Rv0244c] or fadE6 [Rv0271c] or fadE7 [Rv0400c] or fadE9 [Rv0752c] or fadE10 [Rv0873] or fadE12 [Rv0972c] or fadE13 [Rv0975c] or fadE15 [Rv1467c] or fadE16 [Rv1679] or fadE18 [Rv1933c] or fadE17 [Rv1934c] or fadE20 [Rv2724c] or fadE21 [Rv2789c] or fadE22 [Rv3061c] or fadE24 [Rv3139] or fadE23 [Rv3140] or fadE25 [Rv3274c] or fadE31 [Rv3562] or fadE32 [Rv3563] or fadE33 [Rv3564] or fadE34 [Rv3573c] or fadE36 [Rv3761c] or fadE35 [Rv3797] or fadE8 [Rv0672] or fadE19 [Rv2500c]) and (echA1 [Rv0222] or echA2 [Rv0456c] or echA3 [Rv0632c] or echA4 [Rv0673] or echA5 [Rv0675] or echA6 [Rv0905] or echA7 [Rv0971c] or echA8 [Rv1070c] or echA9 [Rv1071c] or echA11 [Rv1141c] or echA10 [Rv1142c] or echA12 [Rv1472] or echA13 [Rv1935c] or echA14 [Rv2486] or echA15 [Rv2679] or echA16 [Rv2831] or echA17 [Rv3039c] or echA18 [Rv3373] or Rv3374 or echA19 [Rv3516] or echA21 [Rv3774]) and (fadB2 [Rv0468] or fadB [Rv0860] or fadB3 [Rv1715] or fadB5 [Rv1912c] or fadB4 [Rv3141]) and (fadA2 [Rv0243] or Rv0859 or fadA3 [Rv1074c] or fadA4 [Rv1323] or fadA6 [Rv3556c]).
- H2O + CoA + NAD+ + FAD + Docosanoyl-CoA -> H+ + Acetyl-CoA + NADH + Eicosanoyl-CoA + FADH2 in the cytoplasm. BO4, encoded by (fadE1 [Rv0131c] or fadE2 [Rv0154c] or Rv0215c or fadE4 [Rv0231] or fadE5 [Rv0244c] or fadE6 [Rv0271c] or fadE7 [Rv0400c] or fadE9 [Rv0752c] or fadE10 [Rv0873] or fadE12 [Rv0972c] or fadE13 [Rv0975c] or fadE15 [Rv1467c] or fadE16 [Rv1679] or fadE18 [Rv1933c] or fadE17 [Rv1934c] or fadE20 [Rv2724c] or fadE21 [Rv2789c] or fadE22 [Rv3061c] or fadE24 [Rv3139] or fadE23 [Rv3140] or fadE25 [Rv3274c] or fadE31 [Rv3562] or fadE32 [Rv3563] or fadE33 [Rv3564] or fadE34 [Rv3573c] or fadE36 [Rv3761c] or fadE35 [Rv3797] or fadE8 [Rv0672] or fadE19 [Rv2500c]) and (echA1 [Rv0222] or echA2 [Rv0456c] or echA3 [Rv0632c] or echA4 [Rv0673] or echA5 [Rv0675] or echA6 [Rv0905] or echA7 [Rv0971c] or echA8 [Rv1070c] or echA9 [Rv1071c] or echA11 [Rv1141c] or echA10 [Rv1142c] or echA12 [Rv1472] or echA13 [Rv1935c] or echA14 [Rv2486] or echA15 [Rv2679] or echA16 [Rv2831] or echA17 [Rv3039c] or echA18 [Rv3373] or Rv3374 or echA19 [Rv3516] or echA21 [Rv3774]) and (fadB2 [Rv0468] or fadB [Rv0860] or fadB3 [Rv1715] or fadB5 [Rv1912c] or fadB4 [Rv3141]) and (fadA2 [Rv0243] or Rv0859 or fadA3 [Rv1074c] or fadA4 [Rv1323] or fadA6 [Rv3556c]).
- H2O + CoA + NAD+ + FAD + Eicosanoyl-CoA -> H+ + Acetyl-CoA + NADH + Stearoyl-CoA + FADH2 in the cytoplasm. BO5, encoded by (fadE1 [Rv0131c] or fadE2 [Rv0154c] or Rv0215c or fadE4 [Rv0231] or fadE5 [Rv0244c] or fadE6 [Rv0271c] or fadE7 [Rv0400c] or fadE9 [Rv0752c] or fadE10 [Rv0873] or fadE12 [Rv0972c] or fadE13 [Rv0975c] or fadE15 [Rv1467c] or fadE16 [Rv1679] or fadE18 [Rv1933c] or fadE17 [Rv1934c] or fadE20 [Rv2724c] or fadE21 [Rv2789c] or fadE22 [Rv3061c] or fadE24 [Rv3139] or fadE23 [Rv3140] or fadE25 [Rv3274c] or fadE31 [Rv3562] or fadE32 [Rv3563] or fadE33 [Rv3564] or fadE34 [Rv3573c] or fadE36 [Rv3761c] or fadE35 [Rv3797] or fadE8 [Rv0672] or fadE19 [Rv2500c]) and (echA1 [Rv0222] or echA2 [Rv0456c] or echA3 [Rv0632c] or echA4 [Rv0673] or echA5 [Rv0675] or echA6 [Rv0905] or echA7 [Rv0971c] or echA8 [Rv1070c] or echA9 [Rv1071c] or echA11 [Rv1141c] or echA10 [Rv1142c] or echA12 [Rv1472] or echA13 [Rv1935c] or echA14 [Rv2486] or echA15 [Rv2679] or echA16 [Rv2831] or echA17 [Rv3039c] or echA18 [Rv3373] or Rv3374 or echA19 [Rv3516] or echA21 [Rv3774]) and (fadB2 [Rv0468] or fadB [Rv0860] or fadB3 [Rv1715] or fadB5 [Rv1912c] or fadB4 [Rv3141]) and (fadA2 [Rv0243] or Rv0859 or fadA3 [Rv1074c] or fadA4 [Rv1323] or fadA6 [Rv3556c]).
- H2O + CoA + NAD+ + FAD + Stearoyl-CoA -> H+ + Acetyl-CoA + NADH + Palmitoyl-CoA + FADH2 in the cytoplasm. BO6, encoded by (fadE1 [Rv0131c] or fadE2 [Rv0154c] or Rv0215c or fadE4 [Rv0231] or fadE5 [Rv0244c] or fadE6 [Rv0271c] or fadE7 [Rv0400c] or fadE9 [Rv0752c] or fadE10 [Rv0873] or fadE12 [Rv0972c] or fadE13 [Rv0975c] or fadE15 [Rv1467c] or fadE16 [Rv1679] or fadE18 [Rv1933c] or fadE17 [Rv1934c] or fadE20 [Rv2724c] or fadE21 [Rv2789c] or fadE22 [Rv3061c] or fadE24 [Rv3139] or fadE23 [Rv3140] or fadE25 [Rv3274c] or fadE31 [Rv3562] or fadE32 [Rv3563] or fadE33 [Rv3564] or fadE34 [Rv3573c] or fadE36 [Rv3761c] or fadE35 [Rv3797] or fadE8 [Rv0672] or fadE19 [Rv2500c]) and (echA1 [Rv0222] or echA2 [Rv0456c] or echA3 [Rv0632c] or echA4 [Rv0673] or echA5 [Rv0675] or echA6 [Rv0905] or echA7 [Rv0971c] or echA8 [Rv1070c] or echA9 [Rv1071c] or echA11 [Rv1141c] or echA10 [Rv1142c] or echA12 [Rv1472] or echA13 [Rv1935c] or echA14 [Rv2486] or echA15 [Rv2679] or echA16 [Rv2831] or echA17 [Rv3039c] or echA18 [Rv3373] or Rv3374 or echA19 [Rv3516] or echA21 [Rv3774]) and (fadB2 [Rv0468] or fadB [Rv0860] or fadB3 [Rv1715] or fadB5 [Rv1912c] or fadB4 [Rv3141]) and (fadA2 [Rv0243] or Rv0859 or fadA3 [Rv1074c] or fadA4 [Rv1323] or fadA6 [Rv3556c]).
- H2O + CoA + NAD+ + Palmitoyl-CoA + FAD -> H+ + Acetyl-CoA + NADH + FADH2 + Tetradecanoyl-CoA in the cytoplasm. BO7, encoded by (fadE1 [Rv0131c] or fadE2 [Rv0154c] or Rv0215c or fadE4 [Rv0231] or fadE5 [Rv0244c] or fadE6 [Rv0271c] or fadE7 [Rv0400c] or fadE9 [Rv0752c] or fadE10 [Rv0873] or fadE12 [Rv0972c] or fadE13 [Rv0975c] or fadE15 [Rv1467c] or fadE16 [Rv1679] or fadE18 [Rv1933c] or fadE17 [Rv1934c] or fadE20 [Rv2724c] or fadE21 [Rv2789c] or fadE22 [Rv3061c] or fadE24 [Rv3139] or fadE23 [Rv3140] or fadE25 [Rv3274c] or fadE31 [Rv3562] or fadE32 [Rv3563] or fadE33 [Rv3564] or fadE34 [Rv3573c] or fadE36 [Rv3761c] or fadE35 [Rv3797] or fadE8 [Rv0672] or fadE19 [Rv2500c]) and (echA1 [Rv0222] or echA2 [Rv0456c] or echA3 [Rv0632c] or echA4 [Rv0673] or echA5 [Rv0675] or echA6 [Rv0905] or echA7 [Rv0971c] or echA8 [Rv1070c] or echA9 [Rv1071c] or echA11 [Rv1141c] or echA10 [Rv1142c] or echA12 [Rv1472] or echA13 [Rv1935c] or echA14 [Rv2486] or echA15 [Rv2679] or echA16 [Rv2831] or echA17 [Rv3039c] or echA18 [Rv3373] or Rv3374 or echA19 [Rv3516] or echA21 [Rv3774]) and (fadB2 [Rv0468] or fadB [Rv0860] or fadB3 [Rv1715] or fadB5 [Rv1912c] or fadB4 [Rv3141]) and (fadA2 [Rv0243] or Rv0859 or fadA3 [Rv1074c] or fadA4 [Rv1323] or fadA6 [Rv3556c]).
- H2O + CoA + NAD+ + FAD + Tetradecanoyl-CoA -> H+ + Acetyl-CoA + NADH + FADH2 + Lauroyl-CoA in the cytoplasm. BO8, encoded by (fadE1 [Rv0131c] or fadE2 [Rv0154c] or Rv0215c or fadE4 [Rv0231] or fadE5 [Rv0244c] or fadE6 [Rv0271c] or fadE7 [Rv0400c] or fadE9 [Rv0752c] or fadE10 [Rv0873] or fadE12 [Rv0972c] or fadE13 [Rv0975c] or fadE15 [Rv1467c] or fadE16 [Rv1679] or fadE18 [Rv1933c] or fadE17 [Rv1934c] or fadE20 [Rv2724c] or fadE21 [Rv2789c] or fadE22 [Rv3061c] or fadE24 [Rv3139] or fadE23 [Rv3140] or fadE25 [Rv3274c] or fadE31 [Rv3562] or fadE32 [Rv3563] or fadE33 [Rv3564] or fadE34 [Rv3573c] or fadE36 [Rv3761c] or fadE35 [Rv3797] or fadE8 [Rv0672] or fadE19 [Rv2500c]) and (echA1 [Rv0222] or echA2 [Rv0456c] or echA3 [Rv0632c] or echA4 [Rv0673] or echA5 [Rv0675] or echA6 [Rv0905] or echA7 [Rv0971c] or echA8 [Rv1070c] or echA9 [Rv1071c] or echA11 [Rv1141c] or echA10 [Rv1142c] or echA12 [Rv1472] or echA13 [Rv1935c] or echA14 [Rv2486] or echA15 [Rv2679] or echA16 [Rv2831] or echA17 [Rv3039c] or echA18 [Rv3373] or Rv3374 or echA19 [Rv3516] or echA21 [Rv3774]) and (fadB2 [Rv0468] or fadB [Rv0860] or fadB3 [Rv1715] or fadB5 [Rv1912c] or fadB4 [Rv3141]) and (fadA2 [Rv0243] or Rv0859 or fadA3 [Rv1074c] or fadA4 [Rv1323] or fadA6 [Rv3556c]).